One subsystem of test (arendma/Crekapp), a genome-scale metabolic model of an organism or community that the file does not name: 14 reactions and 7 genes.

1. glutamate 5-kinase, EC 2.7.2.11
   ATP + L-Glutamate → ADP + L-Glutamate 5-phosphate  (cytosol)
   Genes: A0A2K3CPA9

2. S-adenosyl-L-methionine carboxy-lyase (No1)
   S-Adenosyl-L-methionine + H+ + 0.0001634 prot_Q5K1Y0 → S-Adenosylmethioninamine + CO2  (cytosol)
   Genes: Q5K1Y0

3. S-adenosylmethioninamine:putrescine 3-aminopropyltransferase (No1)
   S-Adenosylmethioninamine + Putrescine + 0.0001462 prot_A8JGX0 → 5-Methylthioadenosine + H+ + Spermidine  (cytosol)
   Genes: A8JGX0

4. methylthioadenosine nucleosidase - adenosylhomocysteine nucleosidase, EC 3.2.2.9, 3.2.2.16
   5-Methylthioadenosine + H2O → 5-Methylthio-D-ribose + Adenine  (cytosol)
   Genes: A0A2K3DWH6

5. S-adenosylmethioninamine:putrescine 3-aminopropyltransferase, mitochondria (No1)
   S-Adenosylmethioninamine [mitochondria] + Putrescine [mitochondria] + 0.0001462 prot_A8JGX0 [cytosol] → 5-Methylthioadenosine [mitochondria] + H+ [mitochondria] + Spermidine [mitochondria]
   Genes: A8JGX0

6. argininosuccinate lyase, EC 4.3.2.1
   N(omega)-(L-Arginino)succinate → L-Arginine + Fumarate  (cytosol)
   Genes: A0A2K3E625

7. argininosuccinate lyase (reversible), EC 4.3.2.1
   L-Arginine + Fumarate → N(omega)-(L-Arginino)succinate  (cytosol)
   Genes: A0A2K3E625

8. ornithine carbamoyltransferase (No1)
   Carbamoyl phosphate + L-Ornithine + 2.9488e-06 prot_A8ILJ9 → L-Citrulline + Phosphate  (cytosol)
   Genes: A8ILJ9

9. argininosuccinate synthase (No1)
   L-Aspartate + ATP + L-Citrulline + 1.6101e-05 prot_A8J506 → AMP + N(omega)-(L-Arginino)succinate + 2 H+ + Diphosphate  (cytosol)
   Genes: A8J506

10. ornithine carbamoyltransferase (reversible) (No1)
   L-Citrulline + Phosphate + 3.4294e-05 prot_A8ILJ9 → Carbamoyl phosphate + L-Ornithine  (cytosol)
   Genes: A8ILJ9

11. ornithine carbamoyltransferase, chloroplast (No1)
   Carbamoyl phosphate [chloroplast] + L-Ornithine [chloroplast] + 2.9488e-06 prot_A8ILJ9 [cytosol] → L-Citrulline [chloroplast] + Phosphate [chloroplast]
   Genes: A8ILJ9

12. ornithine carbamoyltransferase, chloroplast (reversible) (No1)
   L-Citrulline [chloroplast] + Phosphate [chloroplast] + 3.4294e-05 prot_A8ILJ9 [cytosol] → Carbamoyl phosphate [chloroplast] + L-Ornithine [chloroplast]
   Genes: A8ILJ9

13. ornithine carbamoyltransferase, mitochondrial (No1)
   Carbamoyl phosphate [mitochondria] + L-Ornithine [mitochondria] + 2.9488e-06 prot_A8ILJ9 [cytosol] → L-Citrulline [mitochondria] + Phosphate [mitochondria]
   Genes: A8ILJ9

14. ornithine carbamoyltransferase, mitochondrial (reversible) (No1)
   L-Citrulline [mitochondria] + Phosphate [mitochondria] + 3.4294e-05 prot_A8ILJ9 [cytosol] → Carbamoyl phosphate [mitochondria] + L-Ornithine [mitochondria]
   Genes: A8ILJ9

Subsystem: Urea cycle and metabolism of amino groups